One subsystem of Coproplasma_avistercoris_corn_gapFilled_adapted (ParkinsonLab/Chicken_microbiome), a genome-scale metabolic model of an organism or community that the file does not name: 6 reactions and 2 genes.

1. ATP:alpha-D-glucose-1-phosphate adenylyltransferase, EC 2.7.7.27
   ATP + Glucose-1-phosphate <=> PPi + ADPglucose  (cytosol)
   Genes: k141_568_2643_1621

2. alpha-D-Glucose 1-phosphate 1,6-phosphomutase, EC 5.4.2.2, 2.7.5.1
   Glucose-1-phosphate <=> D-glucose-6-phosphate  (cytosol)
   Genes: k141_209_825_2357

3. D-Ribose 1,5-phosphomutase, EC 5.4.2.2, 2.7.5.1
   Ribose 1-phosphate <=> ribose-5-phosphate  (cytosol)
   Genes: k141_209_825_2357

4. alpha-D-Hexose 1-phosphate 1,6-phosphomutase, EC 5.4.2.2, 2.7.5.1
   alpha-D-Hexose 1-phosphate <=> alpha-D-Hexose 6-phosphate  (cytosol)
   Genes: k141_209_825_2357

5. alpha-D-glucose 1,6-phosphomutase, EC 5.4.2.2, 2.7.5.1
   Glucose-1-phosphate <=> beta-D-Glucose 6-phosphate  (cytosol)
   Genes: k141_209_825_2357

6. D-Ribose 1,5-phosphomutase, EC 5.4.2.2, 2.7.5.1
   Ribose 1-phosphate <=> alpha-D-Ribose 5-phosphate  (cytosol)
   Genes: k141_209_825_2357

Subsystem: glucosylglycerol biosynthesis